im-/export in Arabidopsis thaliana
Subsystem of Arnold2014_fum2_Cntl_Loopless_Cyclic_D0 (HAHerrmann/FluxSamplingCol0Fum2), a genome-scale metabolic model of Arabidopsis thaliana. It holds 1 reaction.

Boundary reactions, cytosol, both ways: H+, proton.